Biosynthesis of cofactors - Dermabacter hominis
KEGG pathway dhm01240
Organism: Dermabacter hominis (Prokaryotes > Bacteria > Actinomycetota > Dermabacter)
Derived from the reference map by orthology, which does not show that the pathway is active here.
Class: Pathway map

Coenzyme A biosynthesis, pantothenate => CoA (module M00120, complete in this genome):
Step 1: Pantothenate => D-4'-Phosphopantothenate. ATP + Pantothenate <=> ADP + D-4'-Phosphopantothenate (R03018, EC 2.7.1.33). Catalysed by type I pantothenate kinase: coaA (CYJ49_003120).
Step 2: D-4'-Phosphopantothenate => (R)-4'-Phosphopantothenoyl-L-cysteine. CTP + D-4'-Phosphopantothenate + L-Cysteine <=> CMP + Diphosphate + (R)-4'-Phosphopantothenoyl-L-cysteine (R04231, EC 6.3.2.5). Catalysed by phosphopantothenoylcysteine decarboxylase / phosphopantothenate---cysteine ligase: coaBC (CYJ49_000320).
Step 3: (R)-4'-Phosphopantothenoyl-L-cysteine => Pantetheine 4'-phosphate. (R)-4'-Phosphopantothenoyl-L-cysteine <=> Pantetheine 4'-phosphate + CO2 (R03269, EC 4.1.1.36). Catalysed by phosphopantothenoylcysteine decarboxylase / phosphopantothenate---cysteine ligase: coaBC.
Step 4: Pantetheine 4'-phosphate => Dephospho-CoA. ATP + Pantetheine 4'-phosphate <=> Diphosphate + Dephospho-CoA (R03035, EC 2.7.7.3). Catalysed by pantetheine-phosphate adenylyltransferase: coaD (CYJ49_010115).
Step 5: Dephospho-CoA => CoA. ATP + Dephospho-CoA <=> ADP + CoA (R00130, EC 2.7.1.24). Catalysed by dephospho-CoA kinase: coaE (CYJ49_000425).

Adenine ribonucleotide biosynthesis, IMP => ADP,ATP (module M00049, complete in this genome):
Step 1: IMP => N6-(1,2-Dicarboxyethyl)-AMP. GTP + IMP + L-Aspartate <=> GDP + Orthophosphate + N6-(1,2-Dicarboxyethyl)-AMP (R01135, EC 6.3.4.4). Catalysed by adenylosuccinate synthase: CYJ49_003875.
Step 2: N6-(1,2-Dicarboxyethyl)-AMP => AMP. N6-(1,2-Dicarboxyethyl)-AMP <=> Fumarate + AMP (R01083, EC 4.3.2.2). Catalysed by adenylosuccinate lyase: purB (CYJ49_007480).
Step 3: AMP => ADP. ATP + AMP <=> 2 ADP (R00127, EC 2.7.4.3). Catalysed by adenylate kinase: CYJ49_003260.
Step 4: ADP => ATP. ATP + NDP <=> ADP + Nucleoside triphosphate (R00331, EC 2.7.4.6). Catalysed by nucleoside-diphosphate kinase: ndk (CYJ49_008210).

C1-unit interconversion, prokaryotes (module M00140, complete in this genome):
Step 1: Tetrahydrofolate => 5,10-Methylenetetrahydrofolate. 5,10-Methylenetetrahydrofolate + Glycine + H2O <=> Tetrahydrofolate + L-Serine (R00945, EC 2.1.2.1). Catalysed by glycine hydroxymethyltransferase: glyA (CYJ49_008910).
Step 2: 5,10-Methylenetetrahydrofolate <=> 5,10-Methenyltetrahydrofolate. 5,10-Methylenetetrahydrofolate + NADP+ <=> 5,10-Methenyltetrahydrofolate + NADPH (R01220, EC 1.5.1.5). Catalysed by methylenetetrahydrofolate dehydrogenase (NADP+) / methenyltetrahydrofolate cyclohydrolase: CYJ49_008915.
Step 3: 5,10-Methenyltetrahydrofolate <=> 10-Formyltetrahydrofolate. 5,10-Methenyltetrahydrofolate + H2O <=> 10-Formyltetrahydrofolate + H+ (R01655, EC 3.5.4.9). Catalysed by methylenetetrahydrofolate dehydrogenase (NADP+) / methenyltetrahydrofolate cyclohydrolase: CYJ49_008915.
Step 4: 10-Formyltetrahydrofolate => Tetrahydrofolate. Tetrahydrofolate + Formate + ATP <=> ADP + Orthophosphate + 10-Formyltetrahydrofolate (R00943, EC 6.3.4.3). Catalysed by formate--tetrahydrofolate ligase: CYJ49_007630.

Lipoic acid biosynthesis, plants and bacteria, octanoyl-ACP => dihydrolipoyl-E2/H (module M00881, complete in this genome):
Step 1: Octanoyl-[acp] => [Lipoyl-carrier protein E2]-N6-octanoyl-L-lysine. Octanoyl-[acp] + Lipoyl-carrier protein E2 <=> [Lipoyl-carrier protein E2]-N6-octanoyl-L-lysine + Acyl-carrier protein (R12427, EC 2.3.1.181). Catalysed by lipoyl(octanoyl) transferase: lipB (CYJ49_000900).
Step 2: [Lipoyl-carrier protein E2]-N6-octanoyl-L-lysine => Enzyme N6-(dihydrolipoyl)lysine. [Lipoyl-carrier protein E2]-N6-octanoyl-L-lysine + [Fe-S] cluster scaffold protein carrying a [4Fe-4S]2+ cluster + 2 S-Adenosyl-L-methionine + 2 Reduced [2Fe-2S] ferredoxin + 8 H+ <=> Enzyme N6-(dihydrolipoyl)lysine + [Fe-S] cluster scaffold protein + 2 Hydrogen sulfide + 4 Fe2+ + 2 L-Methionine + 2 5'-Deoxyadenosine + 2 Oxidized [2Fe-2S] ferredoxin (R12423, EC 2.8.1.8). Catalysed by lipoyl synthase: lipA (CYJ49_000905).
Step 3: From the substrate of step 1: Octanoyl-[acp] => [Glycine cleavage system H]-N6-octanoyl-L-lysine. Octanoyl-[acp] + Glycine cleavage system H <=> [Glycine cleavage system H]-N6-octanoyl-L-lysine + Acyl-carrier protein (R12428, EC 2.3.1.181). Catalysed by lipoyl(octanoyl) transferase: lipB.
Step 4: [Glycine cleavage system H]-N6-octanoyl-L-lysine => Dihydrolipoylprotein. [Glycine cleavage system H]-N6-octanoyl-L-lysine + [Fe-S] cluster scaffold protein carrying a [4Fe-4S]2+ cluster + 2 S-Adenosyl-L-methionine + 2 Reduced [2Fe-2S] ferredoxin + 8 H+ <=> Dihydrolipoylprotein + [Fe-S] cluster scaffold protein + 2 Hydrogen sulfide + 4 Fe2+ + 2 L-Methionine + 2 5'-Deoxyadenosine + 2 Oxidized [2Fe-2S] ferredoxin (R12424, EC 2.8.1.8). Catalysed by lipoyl synthase: lipA.

Heme biosynthesis, plants and bacteria, glutamate => heme (module M00121, partly present):
Step 1: L-Glutamate => L-Glutamyl-tRNA(Glu). tRNA(Glu) + L-Glutamate + ATP <=> L-Glutamyl-tRNA(Glu) + Diphosphate + AMP (R05578, EC 6.1.1.17). Catalysed by glutamyl-tRNA synthetase: CYJ49_005375, gltX (CYJ49_009990).
Step 2: L-Glutamyl-tRNA(Glu) => (S)-4-Amino-5-oxopentanoate. L-Glutamyl-tRNA(Glu) + NADPH + H+ <=> (S)-4-Amino-5-oxopentanoate + tRNA(Glu) + NADP+ (R04109, EC 1.2.1.70). Catalysed by glutamyl-tRNA reductase: CYJ49_007090.
Step 3: (S)-4-Amino-5-oxopentanoate => 5-Aminolevulinate. 5-Aminolevulinate <=> (S)-4-Amino-5-oxopentanoate (R02272, EC 5.4.3.8). Catalysed by glutamate-1-semialdehyde 2,1-aminomutase: hemL (CYJ49_007050).
Step 4: 5-Aminolevulinate => Porphobilinogen. 2 5-Aminolevulinate <=> Porphobilinogen + 2 H2O (R00036, EC 4.2.1.24). Catalysed by porphobilinogen synthase: hemB (CYJ49_007055).
Step 5: Porphobilinogen => Hydroxymethylbilane. 4 Porphobilinogen + H2O <=> Hydroxymethylbilane + 4 Ammonia (R00084, EC 2.5.1.61). Catalysed by hydroxymethylbilane synthase: hemC (CYJ49_007065).
Step 6: Hydroxymethylbilane => Uroporphyrinogen III. Hydroxymethylbilane <=> Uroporphyrinogen III + H2O (R03165, EC 4.2.1.75). Catalysed by uroporphyrinogen-III synthase: CYJ49_001280, CYJ49_007060.
Step 7: Uroporphyrinogen III => Coproporphyrinogen III. Uroporphyrinogen III <=> Coproporphyrinogen III + 4 CO2 (R03197, EC 4.1.1.37). Catalysed by uroporphyrinogen decarboxylase: hemE (CYJ49_007085).
Step 8: Coproporphyrinogen III => Protoporphyrinogen IX. Reaction R03220 or R06895. No gene is listed for this step.
Step 9: Protoporphyrinogen IX => Protoporphyrin. Protoporphyrinogen IX + 3 Oxygen <=> Protoporphyrin + 3 Hydrogen peroxide (R03222, EC 1.3.3.4). Catalysed by protoporphyrinogen/coproporphyrinogen III oxidase: hemG (CYJ49_007080).
Step 10: Protoporphyrin => Heme. Protoporphyrin + Fe2+ <=> Heme + 2 H+ (R00310, EC 4.98.1.1). Catalysed by protoporphyrin/coproporphyrin ferrochelatase: CYJ49_007070.

Riboflavin biosynthesis, plants and bacteria, GTP => riboflavin/FMN/FAD (module M00125, partly present):
Step 1: GTP => 2,5-Diamino-6-(5-phospho-D-ribosylamino)pyrimidin-4(3H)-one. GTP + 4 H2O <=> Formate + 2,5-Diamino-6-(5-phospho-D-ribosylamino)pyrimidin-4(3H)-one + 2 Orthophosphate (R00425, EC 3.5.4.25). Catalysed by GTP cyclohydrolase II: CYJ49_009500.
Step 2: 2,5-Diamino-6-(5-phospho-D-ribosylamino)pyrimidin-4(3H)-one => 5-Amino-6-(5'-phosphoribosylamino)uracil. 2,5-Diamino-6-(5-phospho-D-ribosylamino)pyrimidin-4(3H)-one + H2O <=> 5-Amino-6-(5'-phosphoribosylamino)uracil + Ammonia (R03459, EC 3.5.4.26). Catalysed by diaminohydroxyphosphoribosylaminopyrimidine deaminase / 5-amino-6-(5-phosphoribosylamino)uracil reductase: ribD (CYJ49_009485).
Step 3: 5-Amino-6-(5'-phosphoribosylamino)uracil => 5-Amino-6-(5'-phospho-D-ribitylamino)uracil. 5-Amino-6-(5'-phospho-D-ribitylamino)uracil + NADP+ <=> 5-Amino-6-(5'-phosphoribosylamino)uracil + NADPH + H+ (R03458, EC 1.1.1.193). Catalysed by diaminohydroxyphosphoribosylaminopyrimidine deaminase / 5-amino-6-(5-phosphoribosylamino)uracil reductase: ribD.
Step 4: 5-Amino-6-(5'-phospho-D-ribitylamino)uracil => 5-Amino-6-(1-D-ribitylamino)uracil. Reaction R07280. No gene is listed for this step.
Step 5: New starting compound: D-Ribulose 5-phosphate => L-3,4-Dihydroxybutan-2-one 4-phosphate. D-Ribulose 5-phosphate <=> L-3,4-Dihydroxybutan-2-one 4-phosphate + Formate (R07281, EC 4.1.99.12). Catalysed by 3,4-dihydroxy 2-butanone 4-phosphate synthase: ribB (CYJ49_009495).
Step 6: 5-Amino-6-(1-D-ribitylamino)uracil + L-3,4-Dihydroxybutan-2-one 4-phosphate => 6,7-Dimethyl-8-(D-ribityl)lumazine. 5-Amino-6-(1-D-ribitylamino)uracil + L-3,4-Dihydroxybutan-2-one 4-phosphate <=> 6,7-Dimethyl-8-(D-ribityl)lumazine + 2 H2O + Orthophosphate (R04457, EC 2.5.1.78). Catalysed by 6,7-dimethyl-8-ribityllumazine synthase: ribH (CYJ49_009505).
Step 7: 6,7-Dimethyl-8-(D-ribityl)lumazine => Riboflavin. 2 6,7-Dimethyl-8-(D-ribityl)lumazine <=> Riboflavin + 5-Amino-6-(1-D-ribitylamino)uracil (R00066, EC 2.5.1.9). Catalysed by riboflavin synthase: CYJ49_009490.
Step 8: Riboflavin => FMN. ATP + Riboflavin <=> ADP + FMN (R00549, EC 2.7.1.26). Catalysed by riboflavin kinase / FMN adenylyltransferase: CYJ49_008425.
Step 9: FMN => FAD. ATP + FMN <=> Diphosphate + FAD (R00161, EC 2.7.7.2). Catalysed by riboflavin kinase / FMN adenylyltransferase: CYJ49_008425.

Heme biosynthesis, bacteria, glutamyl-tRNA => coproporphyrin III => heme (module M00926, partly present):
Step 1: L-Glutamyl-tRNA(Glu) => (S)-4-Amino-5-oxopentanoate. Reaction R04109 (CYJ49_007090), as in step 2 of module M00121.
Step 2: (S)-4-Amino-5-oxopentanoate => 5-Aminolevulinate. Reaction R02272 (hemL), as in step 3 of module M00121.
Step 3: 5-Aminolevulinate => Porphobilinogen. Reaction R00036 (hemB), as in step 4 of module M00121.
Step 4: Porphobilinogen => Hydroxymethylbilane. Reaction R00084 (hemC), as in step 5 of module M00121.
Step 5: Hydroxymethylbilane => Uroporphyrinogen III. Reaction R03165 (CYJ49_001280, CYJ49_007060), as in step 6 of module M00121.
Step 6: Uroporphyrinogen III => Coproporphyrinogen III. Reaction R03197 (hemE), as in step 7 of module M00121.
Step 7: Coproporphyrinogen III => Coproporphyrin III. Coproporphyrinogen III + 3 Oxygen <=> Coproporphyrin III + 3 Hydrogen peroxide (R04178, EC 1.3.3.15). Catalysed by protoporphyrinogen/coproporphyrinogen III oxidase: hemG.
Step 8: Coproporphyrin III => Fe-coproporphyrin III. Fe-coproporphyrin III + 2 H+ <=> Coproporphyrin III + Fe2+ (R11329, EC 4.99.1.9). Catalysed by protoporphyrin/coproporphyrin ferrochelatase: CYJ49_007070.
Step 9: Fe-coproporphyrin III => Heme. Reaction R11522. No gene is listed for this step.

Menaquinone biosynthesis, chorismate (+ polyprenyl-PP) => menaquinol (module M00116, partly present):
Step 1: Chorismate <=> Isochorismate (R01717, EC 5.4.4.2). Catalysed by menaquinone-specific isochorismate synthase: CYJ49_003560.
Step 2: Isochorismate => 2-Succinyl-5-enolpyruvyl-6-hydroxy-3-cyclohexene-1-carboxylate. Isochorismate + 2-Oxoglutarate <=> 2-Succinyl-5-enolpyruvyl-6-hydroxy-3-cyclohexene-1-carboxylate + CO2 (R08165, EC 2.2.1.9). Catalysed by 2-succinyl-5-enolpyruvyl-6-hydroxy-3-cyclohexene-1-carboxylate synthase: menD (CYJ49_003570).
Step 3: 2-Succinyl-5-enolpyruvyl-6-hydroxy-3-cyclohexene-1-carboxylate => (1R,6R)-6-Hydroxy-2-succinylcyclohexa-2,4-diene-1-carboxylate. Reaction R08166. No gene is listed for this step.
Step 4: (1R,6R)-6-Hydroxy-2-succinylcyclohexa-2,4-diene-1-carboxylate => 2-Succinylbenzoate. 2-Succinylbenzoate + H2O <=> (1R,6R)-6-Hydroxy-2-succinylcyclohexa-2,4-diene-1-carboxylate (R04031, EC 4.2.1.113). Catalysed by o-succinylbenzoate synthase: CYJ49_003575.
Step 5: 2-Succinylbenzoate => 2-Succinylbenzoyl-CoA. ATP + 2-Succinylbenzoate + CoA <=> AMP + Diphosphate + 2-Succinylbenzoyl-CoA (R04030, EC 6.2.1.26). Catalysed by o-succinylbenzoate---CoA ligase: CYJ49_003590.
Step 6: 2-Succinylbenzoyl-CoA => 1,4-Dihydroxy-2-naphthoyl-CoA. 2-Succinylbenzoyl-CoA <=> 1,4-Dihydroxy-2-naphthoyl-CoA + H2O (R07263, EC 4.1.3.36). Catalysed by naphthoate synthase: CYJ49_003585.
Step 7: 1,4-Dihydroxy-2-naphthoyl-CoA => 1,4-Dihydroxy-2-naphthoate. Reaction R07262. No gene is listed for this step.
Step 8: 1,4-Dihydroxy-2-naphthoate + all-trans-Polyprenyl diphosphate => Demethylmenaquinol. all-trans-Polyprenyl diphosphate + 1,4-Dihydroxy-2-naphthoate <=> Demethylmenaquinol + Diphosphate + CO2 (R10757, EC 2.5.1.74). Catalysed by 1,4-dihydroxy-2-naphthoate polyprenyltransferase: CYJ49_003595.
Step 9: Demethylmenaquinol => Menaquinol. Demethylmenaquinol + S-Adenosyl-L-methionine <=> Menaquinol + S-Adenosyl-L-homocysteine (R09736, EC 2.1.1.163). Catalysed by demethylmenaquinone methyltransferase / 2-methoxy-6-polyprenyl-1,4-benzoquinol methylase: CYJ49_001540.

Pantothenate biosynthesis, valine/L-aspartate => pantothenate (module M00119, partly present):
Step 1: L-Valine <=> 3-Methyl-2-oxobutanoic acid. L-Valine + 2-Oxoglutarate <=> 3-Methyl-2-oxobutanoic acid + L-Glutamate (R01214, EC 2.6.1.42). Catalysed by branched-chain amino acid aminotransferase: CYJ49_009940.
Step 2: 3-Methyl-2-oxobutanoic acid => 2-Dehydropantoate. 5,10-Methylenetetrahydrofolate + 3-Methyl-2-oxobutanoic acid + H2O <=> Tetrahydrofolate + 2-Dehydropantoate (R01226, EC 2.1.2.11). Catalysed by 3-methyl-2-oxobutanoate hydroxymethyltransferase: panB (CYJ49_000940).
Step 3: 2-Dehydropantoate => (R)-Pantoate. Reaction R02472. No gene is listed for this step.
Step 4: New starting compound: L-Aspartate => beta-Alanine. L-Aspartate <=> beta-Alanine + CO2 (R00489, EC 4.1.1.11). Catalysed by aspartate 1-decarboxylase: CYJ49_001925.
Step 5: (R)-Pantoate + beta-Alanine => Pantothenate. ATP + (R)-Pantoate + beta-Alanine <=> AMP + Diphosphate + Pantothenate (R02473, EC 6.3.2.1). Catalysed by pantoate--beta-alanine ligase: panC (CYJ49_001780).

Molybdenum cofactor biosynthesis, GTP => molybdenum cofactor (module M00880, partly present):
Step 1: GTP => (8S)-3',8-Cyclo-7,8-dihydroguanosine 5'-triphosphate. GTP + S-Adenosyl-L-methionine + Reduced acceptor <=> (8S)-3',8-Cyclo-7,8-dihydroguanosine 5'-triphosphate + 5'-Deoxyadenosine + L-Methionine + Acceptor (R09394, EC 4.1.99.22). Catalysed by GTP 3',8-cyclase: moaA (CYJ49_004060).
Step 2: (8S)-3',8-Cyclo-7,8-dihydroguanosine 5'-triphosphate => Precursor Z. (8S)-3',8-Cyclo-7,8-dihydroguanosine 5'-triphosphate + H2O <=> Precursor Z + Diphosphate (R11372, EC 4.6.1.17). Catalysed by cyclic pyranopterin monophosphate synthase: moaC (CYJ49_004050).
Step 3: Precursor Z => Molybdopterin. Precursor Z + 2 Thiocarboxy-[sulfur-carrier protein] <=> Molybdopterin + 2 Sulfur-carrier protein (R09395, EC 2.8.1.12). Catalysed by molybdopterin synthase catalytic subunit: CYJ49_004040.
Step 4: Molybdopterin => Adenylated molybdopterin. Reaction R09726. No gene is listed for this step.
Step 5: Adenylated molybdopterin => Molybdoenzyme molybdenum cofactor. Adenylated molybdopterin + Molybdate <=> Molybdoenzyme molybdenum cofactor + AMP + H2O (R09735, EC 2.10.1.1). Catalysed by molybdopterin molybdotransferase: CYJ49_004055, CYJ49_004115.

Pyrimidine ribonucleotide biosynthesis, UMP => UDP/UTP,CDP/CTP (module M00052, partly present):
Step 1: UMP <=> UDP. ATP + UMP <=> ADP + UDP (R00158, EC 2.7.4.22). Catalysed by uridylate kinase: pyrH (CYJ49_008335).
Step 2: UDP <=> UTP. ATP + UDP <=> ADP + UTP (R00156, EC 2.7.4.6). Catalysed by nucleoside-diphosphate kinase: ndk.
Step 3: UTP => CTP. Reaction R00571 or R00573. No gene is listed for this step.
Step 4: CTP <=> CDP. ATP + CDP <=> ADP + CTP (R00570, EC 2.7.4.6). Catalysed by nucleoside-diphosphate kinase: ndk.

Thiamine biosynthesis, archaea, AIR (+ NAD+) => TMP/TPP (module M00896, partly present):
Step 1: Glycine + NAD+ => ADP-5-ethyl-4-methylthiazole-2-carboxylate. Reaction R12026. No gene is listed for this step.
Step 2: ADP-5-ethyl-4-methylthiazole-2-carboxylate => 2-(2-Carboxy-4-methylthiazol-5-yl)ethyl phosphate. Reaction R10711. No gene is listed for this step.
Step 3: New starting compound: Aminoimidazole ribotide => 4-Amino-2-methyl-5-(phosphooxymethyl)pyrimidine. Reaction R03472. No gene is listed for this step.
Step 4: 4-Amino-2-methyl-5-(phosphooxymethyl)pyrimidine => 4-Amino-5-hydroxymethyl-2-methylpyrimidine diphosphate. ATP + 4-Amino-2-methyl-5-(phosphooxymethyl)pyrimidine <=> ADP + 4-Amino-5-hydroxymethyl-2-methylpyrimidine diphosphate (R04509, EC 2.7.4.7). Catalysed by hydroxymethylpyrimidine/phosphomethylpyrimidine kinase: thiD (CYJ49_004290).
Step 5: 4-Amino-5-hydroxymethyl-2-methylpyrimidine diphosphate + 2-(2-Carboxy-4-methylthiazol-5-yl)ethyl phosphate => Thiamin monophosphate. 4-Amino-5-hydroxymethyl-2-methylpyrimidine diphosphate + 2-(2-Carboxy-4-methylthiazol-5-yl)ethyl phosphate <=> Thiamin monophosphate + Diphosphate + CO2 (R10712, EC 2.5.1.3). Catalysed by thiamine-phosphate pyrophosphorylase: thiE (CYJ49_004295).
Step 6: Thiamin monophosphate => Thiamin diphosphate. ATP + Thiamin monophosphate <=> ADP + Thiamin diphosphate (R00617, EC 2.7.4.16). Catalysed by thiamine-monophosphate kinase: thiL (CYJ49_010085).

Further reactions:
* Uroporphyrinogen III => Precorrin 2. 2 S-Adenosyl-L-methionine + Uroporphyrinogen III <=> 2 S-Adenosyl-L-homocysteine + Precorrin 2 (R03194, EC 2.1.1.107). Catalysed by uroporphyrin-III C-methyltransferase: cobA (CYJ49_001285).
* Malonyl-[acp] methyl ester => 3-Ketoglutaryl-[acp] methyl ester. Malonyl-[acp] methyl ester + Malonyl-[acyl-carrier protein] <=> 3-Ketoglutaryl-[acp] methyl ester + CO2 + Acyl-carrier protein (R10115, EC 2.3.1.179). Catalysed by 3-oxoacyl-[acyl-carrier-protein] synthase II: CYJ49_001025.
* 3-Ketoglutaryl-[acp] methyl ester => 3-Hydroxyglutaryl-[acp] methyl ester. 3-Ketoglutaryl-[acp] methyl ester + NADPH + H+ <=> 3-Hydroxyglutaryl-[acp] methyl ester + NADP+ (R10116, EC 1.1.1.100). Catalysed by 3-oxoacyl-[acyl-carrier protein] reductase: fabG (CYJ49_000655).
* Glutaryl-[acp] methyl ester => 3-Ketopimeloyl-[acp] methyl ester. Glutaryl-[acp] methyl ester + Malonyl-[acyl-carrier protein] <=> 3-Ketopimeloyl-[acp] methyl ester + CO2 + Acyl-carrier protein (R10119, EC 2.3.1.179). Catalysed by 3-oxoacyl-[acyl-carrier-protein] synthase II: CYJ49_001025.
* 3-Ketopimeloyl-[acp] methyl ester => 3-Hydroxypimeloyl-[acp] methyl ester. 3-Ketopimeloyl-[acp] methyl ester + NADPH + H+ <=> 3-Hydroxypimeloyl-[acp] methyl ester + NADP+ (R10120, EC 1.1.1.100). Catalysed by 3-oxoacyl-[acyl-carrier protein] reductase: fabG.
* 2-Methoxy-6-all-trans-polyprenyl-1,4-benzoquinol => 5-Methoxy-2-methyl-3-(all-trans-polyprenyl)benzene-1,4-diol. S-Adenosyl-L-methionine + 2-Methoxy-6-all-trans-polyprenyl-1,4-benzoquinol <=> S-Adenosyl-L-homocysteine + 5-Methoxy-2-methyl-3-(all-trans-polyprenyl)benzene-1,4-diol (R09737, EC 2.1.1.201). Catalysed by demethylmenaquinone methyltransferase / 2-methoxy-6-polyprenyl-1,4-benzoquinol methylase: CYJ49_001540.
* Nicotinate D-ribonucleotide => Deamino-NAD+. ATP + Nicotinate D-ribonucleotide <=> Diphosphate + Deamino-NAD+ (R03005, EC 2.7.7.18). Catalysed by nicotinate-nucleotide adenylyltransferase: nadD (CYJ49_010200).
* Deamino-NAD+ => NAD+. ATP + Deamino-NAD+ + Ammonia <=> AMP + Diphosphate + NAD+ (R00189, EC 6.3.1.5). Catalysed by NAD+ synthase: nadE (CYJ49_006245).
* D-Fructose 6-phosphate => D-Mannose 6-phosphate. D-Mannose 6-phosphate <=> D-Fructose 6-phosphate (R00772, EC 5.3.1.8). Catalysed by mannose-6-phosphate isomerase: manA (CYJ49_005280).
* 7,8-Dihydroneopterin => 6-(Hydroxymethyl)-7,8-dihydropterin. 7,8-Dihydroneopterin <=> Glycolaldehyde + 6-(Hydroxymethyl)-7,8-dihydropterin (R03504, EC 4.1.2.25). Catalysed by dihydroneopterin aldolase / 2-amino-4-hydroxy-6-hydroxymethyldihydropteridine diphosphokinase: folK (CYJ49_001805).
* 6-(Hydroxymethyl)-7,8-dihydropterin => Dihydropteroate. 6-(Hydroxymethyl)-7,8-dihydropterin + 4-Aminobenzoate <=> Dihydropteroate + H2O (R03066, EC 2.5.1.15). Catalysed by dihydropteroate synthase: folP (CYJ49_001810).
* 6-Hydroxymethyl-7,8-dihydropterin diphosphate => Dihydropteroate. 6-Hydroxymethyl-7,8-dihydropterin diphosphate + 4-Aminobenzoate <=> Diphosphate + Dihydropteroate (R03067, EC 2.5.1.15). Catalysed by dihydropteroate synthase: folP.
* Dihydropteroate => Dihydrofolate. ATP + Dihydropteroate + L-Glutamate <=> ADP + Orthophosphate + Dihydrofolate (R02237, EC 6.3.2.12, 6.3.2.17). Catalysed by dihydrofolate synthase / folylpolyglutamate synthase: CYJ49_008200, CYJ49_009095.
* D-Glucose 1-phosphate => UDP-glucose. UTP + D-Glucose 1-phosphate <=> Diphosphate + UDP-glucose (R00289, EC 2.7.7.9). Catalysed by UTP--glucose-1-phosphate uridylyltransferase: CYJ49_001260.
* UDP-glucose => UDP-glucuronate. UDP-glucose + H2O + 2 NAD+ <=> UDP-glucuronate + 2 NADH + 2 H+ (R00286, EC 1.1.1.22). Catalysed by UDPglucose 6-dehydrogenase: CYJ49_004660.
* L-Gulonate => L-Gulono-1,4-lactone. L-Gulono-1,4-lactone + H2O <=> L-Gulonate (R02933, EC 3.1.1.17). Catalysed by gluconolactonase: CYJ49_002375.
* Pyridoxine phosphate => Pyridoxal phosphate. Pyridoxine phosphate + Oxygen <=> Hydrogen peroxide + Pyridoxal phosphate (R00278, EC 1.4.3.5). Catalysed by pyridoxamine 5'-phosphate oxidase: pdxH (CYJ49_006580).
* Chorismate => 4-Amino-4-deoxychorismate. Chorismate + L-Glutamine <=> 4-Amino-4-deoxychorismate + L-Glutamate (R01716, EC 2.6.1.85). Catalysed by para-aminobenzoate synthetase component II: CYJ49_006990; para-aminobenzoate synthetase: pabB (CYJ49_007935).
* Heme => Heme O. Heme + H2O + trans,trans-Farnesyl diphosphate <=> Heme O + Diphosphate (R07411, EC 2.5.1.141). Catalysed by heme o synthase: CYJ49_000515.
* Heme O => Heme A. Heme O + H2O + 2 Acceptor <=> Heme A + 2 Reduced acceptor (R07412, EC 1.17.99.9). Catalysed by heme a synthase: CYJ49_000230.
* GTP => 7,8-Dihydroneopterin 3'-triphosphate. GTP + H2O <=> 7,8-Dihydroneopterin 3'-triphosphate + Formate (R00424, EC 3.5.4.16). Catalysed by GTP cyclohydrolase IA: folE (CYJ49_001815).
* 4-Methyl-5-(2-phosphooxyethyl)thiazole + 4-Amino-5-hydroxymethyl-2-methylpyrimidine diphosphate => Thiamin monophosphate. 4-Amino-5-hydroxymethyl-2-methylpyrimidine diphosphate + 4-Methyl-5-(2-phosphooxyethyl)thiazole <=> Diphosphate + Thiamin monophosphate (R03223, EC 2.5.1.3). Catalysed by thiamine-phosphate pyrophosphorylase: thiE.
* NAD+ => NADP+. ATP + NAD+ <=> ADP + NADP+ (R00104, EC 2.7.1.23). Catalysed by NAD+ kinase: CYJ49_001505.
* Tetrahydrofolate <=> THF-L-glutamate. ATP + Tetrahydrofolate + L-Glutamate <=> ADP + Orthophosphate + THF-L-glutamate (R00942, EC 6.3.2.17). Catalysed by dihydrofolate synthase / folylpolyglutamate synthase: CYJ49_008200, CYJ49_009095.
* Thiamine => 5-(2-Hydroxyethyl)-4-methylthiazole + 4-Amino-5-hydroxymethyl-2-methylpyrimidine. Thiamine + H2O <=> 4-Amino-5-hydroxymethyl-2-methylpyrimidine + 5-(2-Hydroxyethyl)-4-methylthiazole + H+ (R02133, EC 3.5.99.2). Catalysed by thiaminase (transcriptional activator TenA): CYJ49_004285.
* 4-Amino-5-hydroxymethyl-2-methylpyrimidine => 4-Amino-2-methyl-5-(phosphooxymethyl)pyrimidine. ATP + 4-Amino-5-hydroxymethyl-2-methylpyrimidine <=> ADP + 4-Amino-2-methyl-5-(phosphooxymethyl)pyrimidine (R03471, EC 2.7.1.49). Catalysed by hydroxymethylpyrimidine/phosphomethylpyrimidine kinase: thiD.
* 5-(2-Hydroxyethyl)-4-methylthiazole => 4-Methyl-5-(2-phosphooxyethyl)thiazole. ATP + 5-(2-Hydroxyethyl)-4-methylthiazole <=> ADP + 4-Methyl-5-(2-phosphooxyethyl)thiazole (R04448, EC 2.7.1.50). Catalysed by hydroxyethylthiazole kinase: thiM (CYJ49_004300).
* Enzyme N6-(dihydrolipoyl)lysine <=> Enzyme N6-(lipoyl)lysine. Enzyme N6-(dihydrolipoyl)lysine + NAD+ <=> Enzyme N6-(lipoyl)lysine + NADH + H+ (R07618, EC 1.8.1.4). Catalysed by dihydrolipoyl dehydrogenase: lpdA (CYJ49_000885).
* Pyridoxal <=> Pyridoxal phosphate. ATP + Pyridoxal <=> ADP + Pyridoxal phosphate (R00174, EC 2.7.1.35). Catalysed by pyridoxine kinase: pdxY (CYJ49_001245).
* L-Methionine => S-Adenosyl-L-methionine. Orthophosphate + Diphosphate + S-Adenosyl-L-methionine <=> ATP + L-Methionine + H2O (R00177, EC 2.5.1.6). Catalysed by S-adenosylmethionine synthetase: metK (CYJ49_000325).
* Nicotinate => Nicotinate D-ribonucleotide. Nicotinate D-ribonucleotide + Diphosphate + ADP + Orthophosphate <=> Nicotinate + 5-Phospho-alpha-D-ribose 1-diphosphate + ATP + H2O + H+ (R01724, EC 6.3.4.21). Catalysed by nicotinate phosphoribosyltransferase: CYJ49_009355.
* Pyridoxine <=> Pyridoxine phosphate. ATP + Pyridoxine <=> ADP + Pyridoxine phosphate (R01909, EC 2.7.1.35). Catalysed by pyridoxine kinase: pdxY.
* L-Cysteine => [Enzyme]-S-sulfanylcysteine. [Enzyme]-cysteine + L-Cysteine <=> [Enzyme]-S-sulfanylcysteine + L-Alanine (R07460, EC 2.8.1.7). Catalysed by cysteine desulfurase: CYJ49_009840.
* THF-polyglutamate <=> THF-polyglutamate. ATP + THF-polyglutamate(n) + L-Glutamate <=> ADP + Orthophosphate + THF-polyglutamate(n+1) (R04241, EC 6.3.2.17). Catalysed by dihydrofolate synthase / folylpolyglutamate synthase: CYJ49_008200, CYJ49_009095.

Modules complete in this genome:
* Adenine ribonucleotide biosynthesis, IMP => ADP,ATP (M00049)
* C1-unit interconversion, prokaryotes (M00140)
* Coenzyme A biosynthesis, pantothenate => CoA (M00120)
* Lipoic acid biosynthesis, plants and bacteria, octanoyl-ACP => dihydrolipoyl-E2/H (M00881)
